Metabolic pathways - Rubrobacter xylanophilus (part 6 of 8)
KEGG pathway rxy01100
Organism: Rubrobacter xylanophilus (Prokaryotes > Bacteria > Actinomycetota > Rubrobacter)
Derived from the reference map by orthology, which does not show that the pathway is active here.

Further reactions
  3-Oxostearoyl-[acp] <=> (3R)-3-Hydroxyoctadecanoyl-[acyl-carrier protein]. 3-Oxostearoyl-[acp] + NADPH + H+ <=> (3R)-3-Hydroxyoctadecanoyl-[acyl-carrier protein] + NADP+ (R07763, EC 1.1.1.100). Catalysed by 3-oxoacyl-[acyl-carrier protein] reductase: Rxyl_1381, Rxyl_2335, Rxyl_2394, Rxyl_2415, Rxyl_2740, Rxyl_3007.
  (3R)-3-Hydroxyoctadecanoyl-[acyl-carrier protein] <=> (2E)-Octadecenoyl-[acp]. (3R)-3-Hydroxyoctadecanoyl-[acyl-carrier protein] <=> (2E)-Octadecenoyl-[acp] + H2O (R07764, EC 2.3.1.-, 4.2.1.-). Catalysed by 3-hydroxyacyl-[acyl-carrier-protein] dehydratase: Rxyl_1380.
  Octanoic acid <=> [Lipoyl-carrier protein E2]-N6-octanoyl-L-lysine. ATP + Octanoic acid + Lipoyl-carrier protein E2 <=> [Lipoyl-carrier protein E2]-N6-octanoyl-L-lysine + AMP + Diphosphate (R12429, EC 6.3.1.20). Catalysed by lipoate---protein ligase: Rxyl_0450.
  Retinol <=> Retinal. Retinol + NAD+ <=> Retinal + NADH + H+ (R02124, EC 1.1.1.1). Catalysed by alcohol dehydrogenase, propanol-preferring: Rxyl_0056.
  CoA <=> Acyl-carrier protein. CoA + Apo-[acyl-carrier protein] <=> Adenosine 3',5'-bisphosphate + Acyl-carrier protein (R01625, EC 2.7.8.7). Catalysed by holo-[acyl-carrier protein] synthase: Rxyl_0801.
  Acetoacetyl-CoA <=> Acetoacetate. ATP + Acetoacetate + CoA <=> AMP + Diphosphate + Acetoacetyl-CoA (R01357, EC 6.2.1.16). Catalysed by acetoacetyl-CoA synthetase: Rxyl_1569, Rxyl_2342.
  Acetoacetyl-CoA <=> (S)-3-Hydroxybutanoyl-CoA. (S)-3-Hydroxybutanoyl-CoA + NADP+ <=> Acetoacetyl-CoA + NADPH + H+ (R01976, EC 1.1.1.157). Catalysed by 3-hydroxybutyryl-CoA dehydrogenase: Rxyl_1761, Rxyl_2336.
  (S)-3-Hydroxybutanoyl-CoA <=> (R)-3-Hydroxybutanoyl-CoA (R03276, EC 5.1.2.3). Catalysed by 3-hydroxyacyl-CoA dehydrogenase / enoyl-CoA hydratase / 3-hydroxybutyryl-CoA epimerase: Rxyl_2453.
  (R)-3-Hydroxybutanoyl-CoA <=> Poly-beta-hydroxybutyrate. n (R)-3-Hydroxybutanoyl-CoA <=> Poly-beta-hydroxybutyrate + n CoA (R04254, EC 2.3.1.304). Catalysed by poly[(R)-3-hydroxyalkanoate] polymerase subunit PhaC: Rxyl_2385, Rxyl_2386.
  3-Oxopropanoate <=> beta-Alanine. beta-Alanine + 2-Oxoglutarate <=> 3-Oxopropanoate + L-Glutamate (R00908, EC 2.6.1.19). Catalysed by 4-aminobutyrate aminotransferase: Rxyl_0220; 4-aminobutyrate aminotransferase / (S)-3-amino-2-methylpropionate transaminase / 5-aminovalerate transaminase: Rxyl_2903.
  Propanoyl-CoA <=> 2-Methylacetoacetyl-CoA. Propanoyl-CoA + Acetyl-CoA <=> CoA + 2-Methylacetoacetyl-CoA (R00927, EC 2.3.1.16). Catalysed by acetyl-CoA acyltransferase: Rxyl_2056, Rxyl_2360, Rxyl_2454.
  Propanoyl-CoA <=> Enzyme N6-(S-propyldihydrolipoyl)lysine. Propanoyl-CoA + Enzyme N6-(dihydrolipoyl)lysine <=> CoA + Enzyme N6-(S-propyldihydrolipoyl)lysine (R10998, EC 2.3.1.168). Catalysed by 2-oxoisovalerate dehydrogenase E2 component (dihydrolipoyl transacylase): Rxyl_2478.
  2-Chloro-3-oxoadipate <=> 2,5-Dichloro-4-oxohex-2-enedioate. 2,5-Dichloro-4-oxohex-2-enedioate + 2 NADH + 2 H+ <=> 2-Chloro-3-oxoadipate + Hydrochloric acid + 2 NAD+ (R06848, EC 1.3.1.32). Catalysed by maleylacetate reductase: Rxyl_1051.
  L-Glutamate <=> L-Glutamine. L-Glutamine + H2O <=> L-Glutamate + Ammonia (R00256, EC 3.5.1.2, 6.3.5.5). Catalysed by carbamoyl-phosphate synthase large subunit: Rxyl_1477; carbamoyl-phosphate synthase small subunit: Rxyl_1478; phosphoribosylformylglycinamidine synthase subunit PurQ / glutaminase: Rxyl_0995.
  L-Glutamate <=> D-Glutamate (R00260, EC 5.1.1.3). Catalysed by glutamate racemase: Rxyl_1602.
  2-Oxoglutarate <=> L-Glutamate. 2 L-Glutamate + NADP+ <=> L-Glutamine + 2-Oxoglutarate + NADPH + H+ (R00114, EC 1.4.1.13). Catalysed by glutamate synthase (NADPH) small chain: Rxyl_0342.
  L-Glutamate <=> (S)-1-Pyrroline-5-carboxylate. (S)-1-Pyrroline-5-carboxylate + NAD+ + 2 H2O <=> L-Glutamate + NADH + H+ (R00707, EC 1.2.1.88). Catalysed by 1-pyrroline-5-carboxylate dehydrogenase: Rxyl_2922.
  2-Oxoglutarate <=> L-Glutamate. L-Glutamate + NAD+ + H2O <=> 2-Oxoglutarate + Ammonia + NADH + H+ (R00243, EC 1.4.1.2). Catalysed by glutamate dehydrogenase: Rxyl_2529.
  Glycine + 2-Oxoglutarate <=> Glyoxylate + L-Glutamate. Glycine + H2O + Oxygen <=> Glyoxylate + Ammonia + Hydrogen peroxide (R00366, EC 1.4.3.3). Catalysed by D-amino-acid oxidase: Rxyl_0526.
  Glyoxylate <=> 2-Hydroxy-3-oxopropanoate. 2 Glyoxylate <=> 2-Hydroxy-3-oxopropanoate + CO2 (R00013, EC 4.1.1.47). Catalysed by tartronate-semialdehyde synthase: Rxyl_2853.
  L-erythro-4-Hydroxyglutamate <=> L-1-Pyrroline-3-hydroxy-5-carboxylate. L-1-Pyrroline-3-hydroxy-5-carboxylate + NAD+ + 2 H2O <=> L-erythro-4-Hydroxyglutamate + NADH + H+ (R04444, EC 1.2.1.88). Catalysed by 1-pyrroline-5-carboxylate dehydrogenase: Rxyl_2922.
  L-erythro-4-Hydroxyglutamate <=> L-1-Pyrroline-3-hydroxy-5-carboxylate. L-1-Pyrroline-3-hydroxy-5-carboxylate + NADP+ + 2 H2O <=> L-erythro-4-Hydroxyglutamate + NADPH + H+ (R04445, EC 1.2.1.88). Catalysed by 1-pyrroline-5-carboxylate dehydrogenase: Rxyl_2922.
  L-erythro-4-Hydroxyglutamate <=> L-4-Hydroxyglutamate semialdehyde. L-erythro-4-Hydroxyglutamate + NADH + H+ <=> L-4-Hydroxyglutamate semialdehyde + NAD+ + H2O (R05051, EC 1.2.1.88). Catalysed by 1-pyrroline-5-carboxylate dehydrogenase: Rxyl_2922.
  Glyoxylate <=> Glycolate. Glycolate + Acceptor <=> Glyoxylate + Reduced acceptor (R00476, EC 1.1.99.14). Catalysed by glycolate dehydrogenase FAD-linked subunit: Rxyl_2833, Rxyl_3062; glycolate dehydrogenase FAD-binding subunit: Rxyl_2832; glycolate dehydrogenase iron-sulfur subunit: Rxyl_2831.
  L-Serine + Glyoxylate <=> Glycine + Hydroxypyruvate. L-Serine + Pyruvate <=> Hydroxypyruvate + L-Alanine (R00585, EC 2.6.1.51). Catalysed by alanine-glyoxylate transaminase / serine-glyoxylate transaminase / serine-pyruvate transaminase: Rxyl_0923.
  Pyridoxine <=> Pyridoxine phosphate. ATP + Pyridoxine <=> ADP + Pyridoxine phosphate (R01909, EC 2.7.1.35). Catalysed by pyridoxine kinase: Rxyl_0612.
  Hydroxypyruvate <=> 2-Hydroxy-3-oxopropanoate (R01394, EC 5.3.1.22). Catalysed by hydroxypyruvate isomerase: Rxyl_2851.
  Glycine <=> L-Threonine. L-Threonine <=> Glycine + Acetaldehyde (R00751, EC 4.1.2.48). Catalysed by threonine aldolase: Rxyl_0796.
  Ammonia <=> Carbamoyl phosphate. ATP + Ammonia + HCO3- <=> ADP + Carbamoyl phosphate + H2O (R00150, EC 2.7.2.2). Catalysed by carbamate kinase: Rxyl_2848.
  alpha-Aminopropiononitrile <=> Alanine. alpha-Aminopropiononitrile + 2 H2O <=> Alanine + Ammonia (R03542, EC 3.5.5.1). Catalysed by nitrilase: Rxyl_0235.
  gamma-Amino-gamma-cyanobutanoate <=> Glutamate. gamma-Amino-gamma-cyanobutanoate + 2 H2O <=> Glutamate + Ammonia (R01887, EC 3.5.5.1). Catalysed by nitrilase: Rxyl_0235.
  (S)-Lactate <=> Acetate. (S)-Lactate + Oxygen <=> Acetate + CO2 + H2O (R00319, EC 1.13.12.4). Catalysed by lactate 2-monooxygenase: Rxyl_1052.
  Acetate <=> Acetyl adenylate. ATP + Acetate <=> Diphosphate + Acetyl adenylate (R00316, EC 6.2.1.1). Catalysed by acetyl-CoA synthetase: Rxyl_0856, Rxyl_1704, Rxyl_1711, Rxyl_2531.
  Acetyl adenylate <=> Acetyl-CoA. Acetyl adenylate + CoA <=> AMP + Acetyl-CoA (R00236, EC 6.2.1.1). Catalysed by acetyl-CoA synthetase: Rxyl_0856, Rxyl_1704, Rxyl_1711, Rxyl_2531.
  Acetaldehyde <=> Acetate. Acetaldehyde + NAD+ + H2O <=> Acetate + NADH + H+ (R00710, EC 1.2.1.3). Catalysed by aldehyde dehydrogenase (NAD+): Rxyl_2380.
  Acetyl phosphate <=> Acetate. Acetyl phosphate + H2O <=> Acetate + Orthophosphate (R00317, EC 3.6.1.7). Catalysed by acylphosphatase: Rxyl_0794.
  D-Alanine <=> D-Alanyl-D-alanine. ATP + 2 D-Alanine <=> ADP + Orthophosphate + D-Alanyl-D-alanine (R01150, EC 6.3.2.4). Catalysed by D-alanine-D-alanine ligase: Rxyl_2329, Rxyl_2952.
  Pyruvate <=> Mercaptopyruvate. Mercaptopyruvate + Thioredoxin <=> Hydrogen sulfide + Pyruvate + Thioredoxin disulfide (R03105, EC 2.8.1.2). Catalysed by thiosulfate/3-mercaptopyruvate sulfurtransferase: Rxyl_0976, Rxyl_2352, Rxyl_2802.
  Pyruvate <=> Acetate. Pyruvate + Ubiquinone + H2O <=> Acetate + Ubiquinol + CO2 (R03145, EC 1.2.5.1). Catalysed by pyruvate dehydrogenase (quinone): Rxyl_2718.
  L-Cysteine + [Enzyme]-cysteine <=> [Enzyme]-S-sulfanylcysteine. [Enzyme]-cysteine + L-Cysteine <=> [Enzyme]-S-sulfanylcysteine + L-Alanine (R07460, EC 2.8.1.7). Catalysed by cysteine desulfurase: Rxyl_0109, Rxyl_1353.
  Phosphoenolpyruvate <=> Pyruvate. Nucleoside triphosphate + Pyruvate <=> NDP + Phosphoenolpyruvate (R02320, EC 2.7.1.40). Catalysed by pyruvate kinase: Rxyl_0913.
  Phosphoenolpyruvate <=> Enolpyruvoyl-2-diphospho-5'-guanosine. Phosphoenolpyruvate + GTP <=> Enolpyruvoyl-2-diphospho-5'-guanosine + Diphosphate (R12646, EC 2.7.7.105). Catalysed by 2-phospho-L-lactate/phosphoenolpyruvate guanylyltransferase: Rxyl_0959.
  Enolpyruvoyl-2-diphospho-5'-guanosine <=> Dehydro coenzyme F420-0. Enolpyruvoyl-2-diphospho-5'-guanosine + 7,8-Didemethyl-8-hydroxy-5-deazariboflavin <=> GMP + Dehydro coenzyme F420-0 (R12648, EC 2.7.8.28). Catalysed by LPPG:FO 2-phospho-L-lactate transferase: Rxyl_0958.
  Oxaloacetate <=> L-Aspartate. L-Aspartate + H2O + Oxygen <=> Oxaloacetate + Ammonia + Hydrogen peroxide (R00357, EC 1.4.3.16). Catalysed by L-aspartate oxidase: Rxyl_0107.
  Oxaloacetate <=> Pyruvate. Oxaloacetate + 2 Sodium cation <=> Pyruvate + CO2 + 2 Sodium cation (R12212, EC 7.2.4.2). Catalysed by oxaloacetate decarboxylase (Na+ extruding) subunit alpha: Rxyl_1571.
  Glyoxylate <=> Glycolate. Glycolate + NAD+ <=> Glyoxylate + NADH + H+ (R00717, EC 1.1.1.26). Catalysed by glyoxylate reductase: Rxyl_0619.
  2-Oxoglutarate <=> Succinyl-CoA. 2-Oxoglutarate + CoA + NAD+ <=> Succinyl-CoA + CO2 + NADH + H+ (R08549, EC 1.2.1.105). Catalysed by 2-oxoglutarate dehydrogenase E1 component: Rxyl_2535; dihydrolipoyl dehydrogenase: Rxyl_2549; 2-oxoglutarate dehydrogenase E2 component (dihydrolipoamide succinyltransferase): Rxyl_2534.
  D-Glutamate <=> D-Glutamine. D-Glutamine + H2O <=> D-Glutamate + Ammonia (R01579, EC 3.5.1.2). Catalysed by phosphoribosylformylglycinamidine synthase subunit PurQ / glutaminase: Rxyl_0995.
  (3S)-Citramalyl-CoA <=> Itaconyl-CoA. (3S)-Citramalyl-CoA <=> Itaconyl-CoA + H2O (R02491, EC 4.2.1.56). Catalysed by itaconyl-CoA hydratase: Rxyl_0670, Rxyl_2737.
  (3S)-Citramalyl-CoA <=> (S)-2-Methylmalate. Succinyl-CoA + (S)-2-Methylmalate <=> Succinate + (3S)-Citramalyl-CoA (R03154, EC 2.8.3.22). Catalysed by itaconate CoA-transferase: Rxyl_2734.
  2-Hydroxy-6-oxoocta-2,4,7-trienoate <=> 3-Vinylcatechol. 3-Vinylcatechol + Oxygen <=> 2-Hydroxy-6-oxoocta-2,4,7-trienoate (R05404, EC 1.13.11.2). Catalysed by catechol 2,3-dioxygenase: Rxyl_2243; catechol 2,3-dioxygenase: Rxyl_1327, Rxyl_1794.
  2-Methylpropanoyl-CoA <=> 2-Methylprop-2-enoyl-CoA. 2-Methylpropanoyl-CoA + Acceptor <=> 2-Methylprop-2-enoyl-CoA + Reduced acceptor (R02661, EC 1.3.8.5, 1.3.8.7). Catalysed by acyl-CoA dehydrogenase: Rxyl_2418, Rxyl_2735; short-chain 2-methylacyl-CoA dehydrogenase: Rxyl_1707.
  2-Methylprop-2-enoyl-CoA <=> (S)-3-Hydroxyisobutyryl-CoA. 2-Methylprop-2-enoyl-CoA + H2O <=> (S)-3-Hydroxyisobutyryl-CoA (R04224, EC 4.2.1.17). Catalysed by 3-hydroxyacyl-CoA dehydrogenase / enoyl-CoA hydratase / 3-hydroxybutyryl-CoA epimerase: Rxyl_2453.
  (S)-3-Hydroxyisobutyrate <=> (S)-Methylmalonate semialdehyde. (S)-3-Hydroxyisobutyrate + NAD+ <=> (S)-Methylmalonate semialdehyde + NADH + H+ (R05066, EC 1.1.1.31). Catalysed by 3-hydroxyisobutyrate dehydrogenase: Rxyl_0425.
  (S)-Methylmalonate semialdehyde <=> Propanoyl-CoA. (S)-Methylmalonate semialdehyde + CoA + NAD+ <=> Propanoyl-CoA + CO2 + NADH + H+ (R00935, EC 1.2.1.27). Catalysed by malonate-semialdehyde dehydrogenase (acetylating) / methylmalonate-semialdehyde dehydrogenase: Rxyl_1716.
  (S)-Methylmalonate semialdehyde <=> Methylmalonate. (S)-Methylmalonate semialdehyde + NAD+ + H2O <=> Methylmalonate + NADH + H+ (R03869, EC 1.2.1.3). Catalysed by aldehyde dehydrogenase (NAD+): Rxyl_2380.
  (S)-Methylmalonate semialdehyde <=> L-3-Aminoisobutanoate. L-3-Aminoisobutanoate + 2-Oxoglutarate <=> (S)-Methylmalonate semialdehyde + L-Glutamate (R04188, EC 2.6.1.22). Catalysed by 4-aminobutyrate aminotransferase / (S)-3-amino-2-methylpropionate transaminase / 5-aminovalerate transaminase: Rxyl_2903.
  2-Methylpropanoyl-CoA <=> [Dihydrolipoyllysine-residue (2-methylpropanoyl)transferase] S-(2-methylpropanoyl)dihydrolipoyllysine. 2-Methylpropanoyl-CoA + Enzyme N6-(dihydrolipoyl)lysine <=> CoA + [Dihydrolipoyllysine-residue (2-methylpropanoyl)transferase] S-(2-methylpropanoyl)dihydrolipoyllysine (R02662, EC 2.3.1.168). Catalysed by 2-oxoisovalerate dehydrogenase E2 component (dihydrolipoyl transacylase): Rxyl_2478.
  D-Phenylalanine <=> Phenylpyruvate. D-Phenylalanine + H2O + Quinone <=> Phenylpyruvate + Ammonia + Hydroquinone (R01374, EC 1.4.5.1). Catalysed by D-amino-acid dehydrogenase: Rxyl_1818, Rxyl_2256.
  2-Phenylacetamide <=> Phenylacetic acid. 2-Phenylacetamide + H2O <=> Phenylacetic acid + Ammonia (R02540, EC 3.5.1.4). Catalysed by amidase: Rxyl_0238, Rxyl_0468, Rxyl_1701.
  L-Phenylalanine <=> Phenethylamine. L-Phenylalanine <=> Phenethylamine + CO2 (R00699, EC 4.1.1.28). Catalysed by aromatic-L-amino-acid/L-tryptophan decarboxylase: Rxyl_1038.
  L-Tyrosine + 3,4-Dihydroxy-L-phenylalanine <=> Dopaquinone. 3,4-Dihydroxy-L-phenylalanine + L-Tyrosine + Oxygen <=> Dopaquinone + 3,4-Dihydroxy-L-phenylalanine + H2O (R02078, EC 1.14.18.1). Catalysed by tyrosinase: Rxyl_1947.
  (S)-4-Hydroxymandelate <=> 4-Hydroxyphenylglyoxylate. (S)-4-Hydroxymandelate + Oxygen <=> 4-Hydroxyphenylglyoxylate + Hydrogen peroxide (R06633, EC 1.1.3.46). Catalysed by 4-hydroxymandelate oxidase: Rxyl_2999.
  4-Hydroxyphenylacetate <=> 3,4-Dihydroxyphenylacetate. 4-Hydroxyphenylacetate + Oxygen + NADH + H+ <=> 3,4-Dihydroxyphenylacetate + NAD+ + H2O (R02698, EC 1.14.14.9). Catalysed by 4-hydroxyphenylacetate 3-monooxygenase: Rxyl_1857.
  Mandelonitrile <=> Prunasin. Prunasin + H2O <=> Mandelonitrile + D-Glucose (R02558, EC 3.2.1.21). Catalysed by beta-glucosidase: Rxyl_2046.
  Prunasin <=> Amygdalin. Prunasin + D-Glucose <=> Amygdalin + H2O (R02985, EC 3.2.1.21). Catalysed by beta-glucosidase: Rxyl_2046.
  Quercetin <=> Isoquercitrin. Isoquercitrin + H2O <=> Quercetin + beta-D-Glucose (R13065, EC 3.2.1.21). Catalysed by beta-glucosidase: Rxyl_2046.
  Itaconate <=> Itaconyl-CoA. ATP + Itaconate + CoA <=> ADP + Orthophosphate + Itaconyl-CoA (R02404, EC 6.2.1.5). Catalysed by succinyl-CoA synthetase alpha subunit: Rxyl_1275; succinyl-CoA synthetase beta subunit: Rxyl_1276.
  Itaconate <=> Itaconyl-CoA. Succinyl-CoA + Itaconate <=> Succinate + Itaconyl-CoA (R02407, EC 2.8.3.-). Catalysed by itaconate CoA-transferase: Rxyl_2734.
  2-Deoxy-5-keto-D-gluconic acid 6-phosphate <=> 2-Deoxy-5-keto-D-gluconic acid. 2-Deoxy-5-keto-D-gluconic acid + ATP <=> 2-Deoxy-5-keto-D-gluconic acid 6-phosphate + ADP (R05661, EC 2.7.1.92). Catalysed by 5-dehydro-2-deoxygluconokinase: Rxyl_1728.
  D-Fructose 6-phosphate <=> D-Fructose 1,6-bisphosphate. Diphosphate + D-Fructose 6-phosphate <=> Orthophosphate + D-Fructose 1,6-bisphosphate (R00764, EC 2.7.1.90). Catalysed by ATP-dependent phosphofructokinase / diphosphate-dependent phosphofructokinase: Rxyl_2082, Rxyl_2588.
  GTP <=> Guanosine 3'-diphosphate 5'-triphosphate. ATP + GTP <=> AMP + Guanosine 3'-diphosphate 5'-triphosphate (R00429, EC 2.7.6.5). Catalysed by GTP diphosphokinase / guanosine-3',5'-bis(diphosphate) 3'-diphosphatase: Rxyl_1338.
  Guanosine 3',5'-bis(diphosphate) <=> GDP. Guanosine 3',5'-bis(diphosphate) + H2O <=> GDP + Diphosphate (R00336, EC 3.1.7.2). Catalysed by GTP diphosphokinase / guanosine-3',5'-bis(diphosphate) 3'-diphosphatase: Rxyl_1338.
  GDP <=> GTP. GTP + Pyruvate <=> GDP + Phosphoenolpyruvate (R00430, EC 2.7.1.40). Catalysed by pyruvate kinase: Rxyl_0913.
  Guanine <=> GMP. GMP + Diphosphate <=> Guanine + 5-Phospho-alpha-D-ribose 1-diphosphate (R01229, EC 2.4.2.8). Catalysed by hypoxanthine phosphoribosyltransferase: Rxyl_2186, Rxyl_2835.
  Xanthine <=> Xanthosine 5'-phosphate. Xanthosine 5'-phosphate + Diphosphate <=> Xanthine + 5-Phospho-alpha-D-ribose 1-diphosphate (R02142, EC 2.4.2.8). Catalysed by hypoxanthine phosphoribosyltransferase: Rxyl_2186, Rxyl_2835.
  Xanthosine 5'-phosphate <=> Xanthosine. Xanthosine 5'-phosphate + H2O <=> Xanthosine + Orthophosphate (R02719, EC 3.1.3.5). Catalysed by 5'-nucleotidase: Rxyl_0306; 5'/3'-nucleotidase: Rxyl_2311.
  Xanthosine <=> Xanthine. Xanthosine + Orthophosphate <=> Xanthine + alpha-D-Ribose 1-phosphate (R02297, EC 2.4.2.1). Catalysed by purine-nucleoside phosphorylase: Rxyl_0606.
  dGTP <=> dGMP. dGTP + H2O <=> dGMP + Diphosphate (R01855, EC 3.6.1.-). Catalysed by XTP/dITP diphosphohydrolase: Rxyl_2326.
  dGTP <=> Deoxyguanosine. dGTP + H2O <=> Deoxyguanosine + Triphosphate (R01856, EC 3.1.5.1). Catalysed by dGTPase: Rxyl_1503.
  Deoxyguanosine <=> dGMP. dGMP + H2O <=> Deoxyguanosine + Orthophosphate (R01968, EC 3.1.3.5). Catalysed by 5'-nucleotidase: Rxyl_0306; 5'/3'-nucleotidase: Rxyl_2311.
  Deoxyguanosine <=> Guanine. Deoxyguanosine + Orthophosphate <=> Guanine + 2-Deoxy-D-ribose 1-phosphate (R01969, EC 2.4.2.1). Catalysed by purine-nucleoside phosphorylase: Rxyl_0606.
  Folinic acid <=> 5,10-Methenyltetrahydrofolate. ATP + Folinic acid + H+ <=> ADP + Orthophosphate + 5,10-Methenyltetrahydrofolate (R02301, EC 6.3.3.2). Catalysed by 5-formyltetrahydrofolate cyclo-ligase: Rxyl_1321.
  Tetrahydrofolate <=> 10-Formyltetrahydrofolate. L-Methionyl-tRNA + 10-Formyltetrahydrofolate <=> Tetrahydrofolate + N-Formylmethionyl-tRNA (R03940, EC 2.1.2.9). Catalysed by methionyl-tRNA formyltransferase: Rxyl_1467, Rxyl_1951.
  Tetrahydrofolate <=> 5,10-Methenyltetrahydrofolate. 5'-Phosphoribosylglycinamide + 5,10-Methenyltetrahydrofolate + H2O <=> 5'-Phosphoribosyl-N-formylglycinamide + Tetrahydrofolate (R04326, EC 2.1.2.2). Catalysed by phosphoribosylglycinamide formyltransferase 1: Rxyl_0999.
  Methanethiol <=> Hydrogen sulfide. Methanethiol + Oxygen + H2O <=> Hydrogen sulfide + Formaldehyde + Hydrogen peroxide (R01851, EC 1.8.3.4). Catalysed by methanethiol oxidase: Rxyl_0336.
  Thiosulfate <=> Sulfite. Thiosulfate + Cyanide ion <=> Sulfite + Thiocyanate (R01931, EC 2.8.1.1). Catalysed by thiosulfate/3-mercaptopyruvate sulfurtransferase: Rxyl_0976, Rxyl_2352, Rxyl_2802.
  P1,P4-Bis(5'-adenosyl)tetraphosphate <=> ADP. P1,P4-Bis(5'-adenosyl)tetraphosphate + H2O <=> 2 ADP (R00125, EC 3.6.1.41). Catalysed by bis(5'-nucleosyl)-tetraphosphatase (symmetrical): Rxyl_2559.
  Adenosine <=> Adenine. Adenosine + Orthophosphate <=> Adenine + alpha-D-Ribose 1-phosphate (R01561, EC 2.4.2.1). Catalysed by purine-nucleoside phosphorylase: Rxyl_0606; purine-nucleoside/S-methyl-5'-thioadenosine phosphorylase / adenosine deaminase: Rxyl_1488.
  AMP <=> Adenine. AMP + Diphosphate <=> Adenine + 5-Phospho-alpha-D-ribose 1-diphosphate (R00190, EC 2.4.2.7). Catalysed by adenine phosphoribosyltransferase: Rxyl_1432.
  dATP <=> dADP. dATP + Pyruvate <=> dADP + Phosphoenolpyruvate (R01138, EC 2.7.1.40). Catalysed by pyruvate kinase: Rxyl_0913.
  dADP <=> dAMP. ATP + dAMP <=> ADP + dADP (R01547, EC 2.7.4.3). Catalysed by adenylate kinase: Rxyl_2134.
  dAMP <=> Deoxyadenosine. dAMP + H2O <=> Deoxyadenosine + Orthophosphate (R02088, EC 3.1.3.5). Catalysed by 5'-nucleotidase: Rxyl_0306; 5'/3'-nucleotidase: Rxyl_2311.
  Deoxyadenosine <=> Adenine. Deoxyadenosine + Orthophosphate <=> Adenine + 2-Deoxy-D-ribose 1-phosphate (R02557, EC 2.4.2.1). Catalysed by purine-nucleoside phosphorylase: Rxyl_0606.
  Dimethyl sulfone <=> Methanesulfonic acid. Dimethyl sulfone + 2 Reduced FMN + 2 Oxygen <=> Methanesulfonic acid + Formaldehyde + 2 FMN + 2 H2O (R10203, EC 1.14.14.35). Catalysed by dimethylsulfone monooxygenase: Rxyl_1784.
  Methanesulfonic acid <=> Sulfite. Methanesulfonic acid + Reduced FMN + Oxygen <=> FMN + Sulfite + H2O + Formaldehyde (R10206, EC 1.14.14.34, 1.14.14.5). Catalysed by FMN reductase: Rxyl_1783; alkanesulfonate monooxygenase: Rxyl_1777.
  Cob(I)yrinate a,c diamide <=> Adenosyl cobyrinate a,c diamide. Cob(I)yrinate a,c diamide + ATP <=> Adenosyl cobyrinate a,c diamide + Triphosphate (R05220, EC 2.5.1.17). Catalysed by cob(I)alamin adenosyltransferase: Rxyl_0212; cob(I)alamin adenosyltransferase: Rxyl_0637.
  1-(5'-Phosphoribosyl)-5-amino-4-imidazolecarboxamide <=> 5-Amino-4-imidazolecarboxyamide. 1-(5'-Phosphoribosyl)-5-amino-4-imidazolecarboxamide + Diphosphate <=> 5-Amino-4-imidazolecarboxyamide + 5-Phospho-alpha-D-ribose 1-diphosphate (R04378, EC 2.4.2.7). Catalysed by adenine phosphoribosyltransferase: Rxyl_1432.
  Hypoxanthine <=> Adenine. Adenine + H2O <=> Hypoxanthine + Ammonia (R01244, EC 3.5.4.2). Catalysed by adenine deaminase: Rxyl_0377, Rxyl_1744.
  Hypoxanthine <=> Deoxyinosine. Deoxyinosine + Orthophosphate <=> Hypoxanthine + 2-Deoxy-D-ribose 1-phosphate (R02748, EC 2.4.2.1). Catalysed by purine-nucleoside phosphorylase: Rxyl_0606.
  IMP <=> Hypoxanthine. IMP + Diphosphate <=> Hypoxanthine + 5-Phospho-alpha-D-ribose 1-diphosphate (R01132, EC 2.4.2.8). Catalysed by hypoxanthine phosphoribosyltransferase: Rxyl_2186, Rxyl_2835.
  Dimethylallyl diphosphate <=> tRNA containing 6-isopentenyladenosine. Dimethylallyl diphosphate + tRNA adenine <=> Diphosphate + tRNA containing 6-isopentenyladenosine (R01122, EC 2.5.1.75). Catalysed by tRNA dimethylallyltransferase: Rxyl_1428.
  3-Methyl-2-oxobutanoic acid <=> L-Valine. L-Valine + H2O + NAD+ <=> 3-Methyl-2-oxobutanoic acid + Ammonia + NADH + H+ (R01434, EC 1.4.1.9). Catalysed by leucine dehydrogenase: Rxyl_2467.
  3-Methyl-2-oxobutanoic acid <=> [Dihydrolipoyllysine-residue (2-methylpropanoyl)transferase] S-(2-methylpropanoyl)dihydrolipoyllysine. 3-Methyl-2-oxobutanoic acid + Enzyme N6-(lipoyl)lysine <=> [Dihydrolipoyllysine-residue (2-methylpropanoyl)transferase] S-(2-methylpropanoyl)dihydrolipoyllysine + CO2 (R01701, EC 1.2.4.4). Catalysed by 2-oxoisovalerate dehydrogenase E1 component subunit alpha: Rxyl_2480; 2-oxoisovalerate dehydrogenase E1 component subunit beta: Rxyl_2479.
  2-Oxobutanoate <=> Propanoyl-CoA. 2 Oxidized ferredoxin + 2-Oxobutanoate + CoA <=> 2 Reduced ferredoxin + Propanoyl-CoA + CO2 + 2 H+ (R01199, EC 1.2.7.1). Catalysed by pyruvate ferredoxin oxidoreductase alpha subunit: Rxyl_0920; pyruvate ferredoxin oxidoreductase beta subunit: Rxyl_0921; pyruvate ferredoxin oxidoreductase delta subunit: Rxyl_0919.
  2-Oxobutanoate <=> 2-(alpha-Hydroxypropyl)thiamine diphosphate. 2-Oxobutanoate + Thiamin diphosphate <=> 2-(alpha-Hydroxypropyl)thiamine diphosphate + CO2 (R10996, EC 1.2.4.4). Catalysed by 2-oxoisovalerate dehydrogenase E1 component subunit alpha: Rxyl_2480; 2-oxoisovalerate dehydrogenase E1 component subunit beta: Rxyl_2479.
  2-(alpha-Hydroxypropyl)thiamine diphosphate <=> Enzyme N6-(S-propyldihydrolipoyl)lysine. 2-(alpha-Hydroxypropyl)thiamine diphosphate + Enzyme N6-(lipoyl)lysine <=> Enzyme N6-(S-propyldihydrolipoyl)lysine + Thiamin diphosphate (R10997, EC 1.2.4.4). Catalysed by 2-oxoisovalerate dehydrogenase E1 component subunit alpha: Rxyl_2480; 2-oxoisovalerate dehydrogenase E1 component subunit beta: Rxyl_2479.
  (S)-3-Methyl-2-oxopentanoic acid <=> L-Isoleucine. L-Isoleucine + NAD+ + H2O <=> (S)-3-Methyl-2-oxopentanoic acid + Ammonia + NADH + H+ (R02196, EC 1.4.1.9). Catalysed by leucine dehydrogenase: Rxyl_2467.
  (S)-3-Methyl-2-oxopentanoic acid <=> [Dihydrolipoyllysine-residue (2-methylpropanoyl)transferase] S-(2-methylbutanoyl)dihydrolipoyllysine. (S)-3-Methyl-2-oxopentanoic acid + Enzyme N6-(lipoyl)lysine <=> [Dihydrolipoyllysine-residue (2-methylpropanoyl)transferase] S-(2-methylbutanoyl)dihydrolipoyllysine + CO2 (R04225, EC 1.2.4.4). Catalysed by 2-oxoisovalerate dehydrogenase E1 component subunit alpha: Rxyl_2480; 2-oxoisovalerate dehydrogenase E1 component subunit beta: Rxyl_2479.
  (S)-2-Methylbutanoyl-CoA <=> [Dihydrolipoyllysine-residue (2-methylpropanoyl)transferase] S-(2-methylbutanoyl)dihydrolipoyllysine. (S)-2-Methylbutanoyl-CoA + Enzyme N6-(dihydrolipoyl)lysine <=> CoA + [Dihydrolipoyllysine-residue (2-methylpropanoyl)transferase] S-(2-methylbutanoyl)dihydrolipoyllysine (R03174, EC 2.3.1.168). Catalysed by 2-oxoisovalerate dehydrogenase E2 component (dihydrolipoyl transacylase): Rxyl_2478.
  alpha-D-Glucose <=> D-Fructose (R00878, EC 5.3.1.5). Catalysed by xylose isomerase: Rxyl_0401.
  D-Fructose <=> D-Fructose 6-phosphate. ATP + D-Fructose <=> ADP + D-Fructose 6-phosphate (R00760, EC 2.7.1.4). Catalysed by fructokinase: Rxyl_2594.
  D-Fructose 1-phosphate <=> Glycerone phosphate. D-Fructose 1-phosphate <=> Glycerone phosphate + D-Glyceraldehyde (R02568, EC 4.1.2.13). Catalysed by fructose-bisphosphate aldolase, class I: Rxyl_2541.
  D-Fructose 1-phosphate <=> D-Fructose 1,6-bisphosphate. ATP + D-Fructose 1-phosphate <=> ADP + D-Fructose 1,6-bisphosphate (R13203, EC 2.7.1.56). Catalysed by 1-phosphofructokinase: Rxyl_2297.
  beta-D-Glucose <=> beta-D-Glucose 6-phosphate. ATP + beta-D-Glucose <=> ADP + beta-D-Glucose 6-phosphate (R01600, EC 2.7.1.2). Catalysed by glucokinase: Rxyl_0889.
  beta-D-Glucose <=> beta-D-Glucose 6-phosphate. Polyphosphate + beta-D-Glucose <=> Polyphosphate + beta-D-Glucose 6-phosphate (R02187, EC 2.7.1.63). Catalysed by polyphosphate glucokinase: Rxyl_1172.
  alpha-D-Glucose <=> Dextrin. Dextrin + H2O <=> D-Glucose + Dextrin (R01791, EC 3.2.1.3). Catalysed by glucoamylase: Rxyl_2413.
  alpha-D-Glucose 6-phosphate <=> alpha-D-Glucose. Protein N(pi)-phospho-L-histidine + D-Glucose <=> Protein histidine + alpha-D-Glucose 6-phosphate (R02738, EC 2.7.1.199). Catalysed by sugar PTS system EIIA component: Rxyl_1732.
  CTP <=> CMP. CTP + H2O <=> CMP + Diphosphate (R00515, EC 3.6.1.-). Catalysed by nucleoside triphosphate pyrophosphatase: Rxyl_1531.
  CMP <=> Cytidine. CMP + H2O <=> Cytidine + Orthophosphate (R00511, EC 3.1.3.5). Catalysed by 5'-nucleotidase: Rxyl_0306; 5'/3'-nucleotidase: Rxyl_2311.
  Cytidine <=> Uridine. Cytidine + H2O <=> Uridine + Ammonia (R01878, EC 3.5.4.5). Catalysed by cytidine deaminase: Rxyl_1507.
  Uracil <=> Cytosine. Cytosine + H2O <=> Uracil + Ammonia (R00974, EC 3.5.4.1). Catalysed by cytosine/creatinine deaminase: Rxyl_0224.
  Uracil <=> Pseudouridine 5'-phosphate. Uracil + D-Ribose 5-phosphate <=> Pseudouridine 5'-phosphate + H2O (R01055, EC 4.2.1.70). Catalysed by pseudouridylate synthase: Rxyl_0490.
  CDP <=> CMP. ATP + CMP <=> ADP + CDP (R00512, EC 2.7.4.25). Catalysed by CMP/dCMP kinase: Rxyl_1440.
  dUDP <=> dUMP. ATP + dUMP <=> ADP + dUDP (R02098, EC 2.7.4.9). Catalysed by dTMP kinase: Rxyl_1962.
  dUMP <=> dCMP. dCMP + H2O <=> dUMP + Ammonia (R01663, EC 3.5.4.12). Catalysed by dCMP deaminase: Rxyl_1647.
  (S)-5-Amino-3-oxohexanoic acid <=> L-3-Aminobutyryl-CoA. (S)-5-Amino-3-oxohexanoic acid + Acetyl-CoA <=> L-3-Aminobutyryl-CoA + Acetoacetate (R10564, EC 2.3.1.247). Catalysed by 3-keto-5-aminohexanoate cleavage enzyme: Rxyl_2990.
  5-Aminopentanoate <=> D-Proline (R02825, EC 1.21.4.1). Catalysed by D-proline reductase (dithiol) PrdB: Rxyl_2192.
  D-Proline <=> 1-Pyrroline-2-carboxylate. D-Proline + Oxygen <=> 1-Pyrroline-2-carboxylate + Hydrogen peroxide (R02894, EC 1.4.3.3). Catalysed by D-amino-acid oxidase: Rxyl_0526.
  L-Pipecolate <=> Delta1-Piperideine-2-carboxylate. L-Pipecolate + NAD+ <=> Delta1-Piperideine-2-carboxylate + NADH + H+ (R02201, EC 1.5.1.1). Catalysed by 1-piperideine-2-carboxylate/1-pyrroline-2-carboxylate reductase [NAD(P)H]: Rxyl_2927.
  L-Serine <=> 5,10-Methylenetetrahydromethanopterin. L-Serine + 5,6,7,8-Tetrahydromethanopterin <=> 5,10-Methylenetetrahydromethanopterin + Glycine + H2O (R09099, EC 2.1.2.1). Catalysed by glycine hydroxymethyltransferase: Rxyl_0469, Rxyl_1649.
  D-Glycerate <=> 2-Hydroxy-3-oxopropanoate. D-Glycerate + NAD+ <=> 2-Hydroxy-3-oxopropanoate + NADH + H+ (R01745, EC 1.1.1.60). Catalysed by 2-hydroxy-3-oxopropionate reductase: Rxyl_1714, Rxyl_2852.
  D-Glycerate <=> 2-Hydroxy-3-oxopropanoate. D-Glycerate + NADP+ <=> 2-Hydroxy-3-oxopropanoate + NADPH + H+ (R01747, EC 1.1.1.60). Catalysed by 2-hydroxy-3-oxopropionate reductase: Rxyl_1714, Rxyl_2852.
  Chitobiose <=> N-Acetyl-D-glucosamine. Chitobiose + H2O <=> 2 N-Acetyl-D-glucosamine (R00022, EC 3.2.1.52). Catalysed by beta-N-acetylhexosaminidase: Rxyl_0629, Rxyl_1993.
  Protoporphyrin <=> Magnesium protoporphyrin. ATP + Protoporphyrin + Magnesium cation + H2O <=> ADP + Orthophosphate + Magnesium protoporphyrin + 2 H+ (R03877, EC 6.6.1.1). Catalysed by magnesium chelatase subunit D: Rxyl_0636.
